One subsystem of SRR9220552.asm1 (Gibbons-Lab/2021_microbiome_course_data), a genome-scale metabolic model of an organism or community that the file does not name: 7 reactions and 5 genes.
The model file names no subsystems; reactions are grouped by the subsystem or pathway that their identifiers have in BiGG, VMH, KEGG or MetaCyc, so a group may be only a fragment of its pathway.

1. Alpha amylase, EC 3.2.1.1
   Starch → Dextrin  (extracellular space)
   Genes: k141_14_141

2. Arabinose reductase, EC 1.1.1.2, 1.1.1.21
   L-Arabinose + H+ + NADPH ⇌ L Arabinitol + NADP+  (cytosol)
   Genes: k141_14_77

3. Alpha N arabinofuranosidase
   Alpha L Arabinan + 3 H2O → 3 L-Arabinose  (extracellular space)
   Genes: k141_25_29

4. Methyl cis aconitase
   2-Methylcitrate ⇌ Methylisocitrate  (cytosol)

5. Maltodextrin glucosidase  dextrin
   Dextrin + 2 H2O → 2 D-Glucose  (cytosol)
   Genes: k141_24_5

6. B phosphoglucomutase, EC 5.4.2.6
   Beta D glucose 6 phosphate ⇌ Beta D Glucose 1 phosphate  (cytosol)

7. Tartrate decarboxylase, EC 4.1.1.73
   H+ + L-tartrate → CO2 + (R)-Glycerate  (cytosol)
   Genes: k141_14_151

Subsystem: Carbohydrates and related molecules